Metabolic pathways - Pectobacterium brasiliense (part 3 of 9)
KEGG pathway pbra01100
Organism: Pectobacterium brasiliense (Prokaryotes > Bacteria > Enterobacteria > Pectobacterium)
The steps and any description are KEGG's general ones. This genome's genes are matched to them by orthology.

[Riboflavin biosynthesis, plants and bacteria, GTP => riboflavin/FMN/FAD (module M00125, complete in this genome)]
3. 5-Amino-6-(5'-phosphoribosylamino)uracil <=> 5-Amino-6-(5'-phospho-D-ribitylamino)uracil. 5-Amino-6-(5'-phospho-D-ribitylamino)uracil + NADP+ <=> 5-Amino-6-(5'-phosphoribosylamino)uracil + NADPH + H+ (R03458, EC 1.1.1.193). Catalysed by diaminohydroxyphosphoribosylaminopyrimidine deaminase / 5-amino-6-(5-phosphoribosylamino)uracil reductase: B5S52_16390.
4. 5-Amino-6-(5'-phospho-D-ribitylamino)uracil <=> 5-Amino-6-(1-D-ribitylamino)uracil. 5-Amino-6-(5'-phospho-D-ribitylamino)uracil + H2O <=> 5-Amino-6-(1-D-ribitylamino)uracil + Orthophosphate (R07280, EC 3.1.3.104). Catalysed by FMN hydrolase / 5-amino-6-(5-phospho-D-ribitylamino)uracil phosphatase: B5S52_01325.
5. New starting compound: D-Ribulose 5-phosphate <=> L-3,4-Dihydroxybutan-2-one 4-phosphate. D-Ribulose 5-phosphate <=> L-3,4-Dihydroxybutan-2-one 4-phosphate + Formate (R07281, EC 4.1.99.12). Catalysed by 3,4-dihydroxy 2-butanone 4-phosphate synthase: B5S52_17660.
6. 5-Amino-6-(1-D-ribitylamino)uracil + L-3,4-Dihydroxybutan-2-one 4-phosphate <=> 6,7-Dimethyl-8-(D-ribityl)lumazine. 5-Amino-6-(1-D-ribitylamino)uracil + L-3,4-Dihydroxybutan-2-one 4-phosphate <=> 6,7-Dimethyl-8-(D-ribityl)lumazine + 2 H2O + Orthophosphate (R04457, EC 2.5.1.78). Catalysed by 6,7-dimethyl-8-ribityllumazine synthase: B5S52_16385.
7. 6,7-Dimethyl-8-(D-ribityl)lumazine <=> Riboflavin. 2 6,7-Dimethyl-8-(D-ribityl)lumazine <=> Riboflavin + 5-Amino-6-(1-D-ribitylamino)uracil (R00066, EC 2.5.1.9). Catalysed by riboflavin synthase: B5S52_09820.
8. Riboflavin <=> FMN. ATP + Riboflavin <=> ADP + FMN (R00549, EC 2.7.1.26). Catalysed by riboflavin kinase / FMN adenylyltransferase: B5S52_03205.
9. FMN <=> FAD. ATP + FMN <=> Diphosphate + FAD (R00161, EC 2.7.7.2). Catalysed by riboflavin kinase / FMN adenylyltransferase: B5S52_03205.

[Menaquinone biosynthesis, chorismate (+ polyprenyl-PP) => menaquinol (module M00116, complete in this genome)]
1. Chorismate <=> Isochorismate (R01717, EC 5.4.4.2). Catalysed by isochorismate synthase: B5S52_19330; menaquinone-specific isochorismate synthase: B5S52_15970.
2. Isochorismate <=> 2-Succinyl-5-enolpyruvyl-6-hydroxy-3-cyclohexene-1-carboxylate. Isochorismate + 2-Oxoglutarate <=> 2-Succinyl-5-enolpyruvyl-6-hydroxy-3-cyclohexene-1-carboxylate + CO2 (R08165, EC 2.2.1.9). Catalysed by 2-succinyl-5-enolpyruvyl-6-hydroxy-3-cyclohexene-1-carboxylate synthase: B5S52_15965.
3. 2-Succinyl-5-enolpyruvyl-6-hydroxy-3-cyclohexene-1-carboxylate <=> (1R,6R)-6-Hydroxy-2-succinylcyclohexa-2,4-diene-1-carboxylate. 2-Succinyl-5-enolpyruvyl-6-hydroxy-3-cyclohexene-1-carboxylate <=> (1R,6R)-6-Hydroxy-2-succinylcyclohexa-2,4-diene-1-carboxylate + Pyruvate (R08166, EC 4.2.99.20). Catalysed by 2-succinyl-6-hydroxy-2,4-cyclohexadiene-1-carboxylate synthase: B5S52_15960.
4. (1R,6R)-6-Hydroxy-2-succinylcyclohexa-2,4-diene-1-carboxylate <=> 2-Succinylbenzoate. 2-Succinylbenzoate + H2O <=> (1R,6R)-6-Hydroxy-2-succinylcyclohexa-2,4-diene-1-carboxylate (R04031, EC 4.2.1.113). Catalysed by o-succinylbenzoate synthase: B5S52_10565, B5S52_15950.
5. 2-Succinylbenzoate <=> 2-Succinylbenzoyl-CoA. ATP + 2-Succinylbenzoate + CoA <=> AMP + Diphosphate + 2-Succinylbenzoyl-CoA (R04030, EC 6.2.1.26). Catalysed by o-succinylbenzoate---CoA ligase: B5S52_15945.
6. 2-Succinylbenzoyl-CoA <=> 1,4-Dihydroxy-2-naphthoyl-CoA. 2-Succinylbenzoyl-CoA <=> 1,4-Dihydroxy-2-naphthoyl-CoA + H2O (R07263, EC 4.1.3.36). Catalysed by naphthoate synthase: B5S52_15955.
7. 1,4-Dihydroxy-2-naphthoyl-CoA <=> 1,4-Dihydroxy-2-naphthoate. 1,4-Dihydroxy-2-naphthoyl-CoA + H2O <=> 1,4-Dihydroxy-2-naphthoate + CoA (R07262, EC 3.1.2.28). Catalysed by 1,4-dihydroxy-2-naphthoyl-CoA hydrolase: B5S52_09095.
8. 1,4-Dihydroxy-2-naphthoate + all-trans-Polyprenyl diphosphate <=> Demethylmenaquinol. all-trans-Polyprenyl diphosphate + 1,4-Dihydroxy-2-naphthoate <=> Demethylmenaquinol + Diphosphate + CO2 (R10757, EC 2.5.1.74). Catalysed by 1,4-dihydroxy-2-naphthoate polyprenyltransferase: B5S52_00850.
9. Demethylmenaquinol <=> Menaquinol. Demethylmenaquinol + S-Adenosyl-L-methionine <=> Menaquinol + S-Adenosyl-L-homocysteine (R09736, EC 2.1.1.163). Catalysed by demethylmenaquinone methyltransferase / 2-methoxy-6-polyprenyl-1,4-benzoquinol methylase: B5S52_20935.

[Ubiquinone biosynthesis, prokaryotes, chorismate (+ polyprenyl-PP) => ubiquinol (module M00117, complete in this genome)]
1. Chorismate <=> 4-Hydroxybenzoate. 4-Hydroxybenzoate + Pyruvate <=> Chorismate (R01302, EC 4.1.3.40). Catalysed by chorismate lyase: B5S52_19070.
2. 4-Hydroxybenzoate + all-trans-Polyprenyl diphosphate <=> 4-Hydroxy-3-polyprenylbenzoate. all-trans-Polyprenyl diphosphate + 4-Hydroxybenzoate <=> 4-Hydroxy-3-polyprenylbenzoate + Diphosphate (R05000, EC 2.5.1.39). Catalysed by 4-hydroxybenzoate polyprenyltransferase: B5S52_19065.
3. 4-Hydroxy-3-polyprenylbenzoate <=> 2-Polyprenylphenol. 2-Polyprenylphenol + CO2 <=> 4-Hydroxy-3-polyprenylbenzoate (R04985, EC 4.1.1.98). Catalysed by 4-hydroxy-3-polyprenylbenzoate decarboxylase: B5S52_20890; flavin prenyltransferase: B5S52_07540.
4. 2-Polyprenylphenol <=> 2-Polyprenyl-6-hydroxyphenol. 2-Polyprenylphenol + NADPH + H+ + Oxygen <=> 2-Polyprenyl-6-hydroxyphenol + NADP+ + H2O (R08768, EC 1.14.13.240). Catalysed by 2-polyprenylphenol 6-hydroxylase: B5S52_19445.
5. 2-Polyprenyl-6-hydroxyphenol <=> 2-Polyprenyl-6-methoxyphenol. 2-Polyprenyl-6-hydroxyphenol + S-Adenosyl-L-methionine <=> 2-Polyprenyl-6-methoxyphenol + S-Adenosyl-L-homocysteine (R08769, EC 2.1.1.222). Catalysed by 2-polyprenyl-6-hydroxyphenyl methylase / 3-demethylubiquinone-9 3-methyltransferase: B5S52_16000.
6. 2-Polyprenyl-6-methoxyphenol <=> 2-Methoxy-6-all-trans-polyprenyl-1,4-benzoquinol. 2-Polyprenyl-6-methoxyphenol + Oxygen <=> 2-Methoxy-6-all-trans-polyprenyl-1,4-benzoquinol + H2O (R12658, EC 1.14.13.-). Catalysed by 2-octaprenyl-6-methoxyphenol hydroxylase: B5S52_19440.
7. 2-Methoxy-6-all-trans-polyprenyl-1,4-benzoquinol <=> 5-Methoxy-2-methyl-3-(all-trans-polyprenyl)benzene-1,4-diol. S-Adenosyl-L-methionine + 2-Methoxy-6-all-trans-polyprenyl-1,4-benzoquinol <=> S-Adenosyl-L-homocysteine + 5-Methoxy-2-methyl-3-(all-trans-polyprenyl)benzene-1,4-diol (R09737, EC 2.1.1.201). Catalysed by demethylmenaquinone methyltransferase / 2-methoxy-6-polyprenyl-1,4-benzoquinol methylase: B5S52_20935.
8. 5-Methoxy-2-methyl-3-(all-trans-polyprenyl)benzene-1,4-diol <=> 3-Demethylubiquinol. 5-Methoxy-2-methyl-3-(all-trans-polyprenyl)benzene-1,4-diol + Reduced acceptor + Oxygen <=> 3-Demethylubiquinol + Acceptor + H2O (R12067, EC 1.14.99.60). Catalysed by 3-demethoxyubiquinol 3-hydroxylase: ubiF (B5S52_15610).
9. 3-Demethylubiquinol <=> Ubiquinol. S-Adenosyl-L-methionine + 3-Demethylubiquinol <=> S-Adenosyl-L-homocysteine + Ubiquinol (R12657, EC 2.1.1.64). Catalysed by 2-polyprenyl-6-hydroxyphenyl methylase / 3-demethylubiquinone-9 3-methyltransferase: B5S52_16000.

[C5 isoprenoid biosynthesis, non-mevalonate pathway (module M00096, complete in this genome)]
1. D-Glyceraldehyde 3-phosphate + Pyruvate <=> 1-Deoxy-D-xylulose 5-phosphate. Pyruvate + D-Glyceraldehyde 3-phosphate <=> 1-Deoxy-D-xylulose 5-phosphate + CO2 (R05636, EC 2.2.1.7). Catalysed by 1-deoxy-D-xylulose-5-phosphate synthase: B5S52_16365.
2. 1-Deoxy-D-xylulose 5-phosphate <=> 2-C-Methyl-D-erythritol 4-phosphate. 2-C-Methyl-D-erythritol 4-phosphate + NADP+ <=> 1-Deoxy-D-xylulose 5-phosphate + NADPH + H+ (R05688, EC 1.1.1.267). Catalysed by 1-deoxy-D-xylulose-5-phosphate reductoisomerase: B5S52_16795.
3. 2-C-Methyl-D-erythritol 4-phosphate <=> 4-(Cytidine 5'-diphospho)-2-C-methyl-D-erythritol. 2-C-Methyl-D-erythritol 4-phosphate + CTP <=> 4-(Cytidine 5'-diphospho)-2-C-methyl-D-erythritol + Diphosphate (R05633, EC 2.7.7.60). Catalysed by 2-C-methyl-D-erythritol 4-phosphate cytidylyltransferase: B5S52_04915.
4. 4-(Cytidine 5'-diphospho)-2-C-methyl-D-erythritol <=> 2-Phospho-4-(cytidine 5'-diphospho)-2-C-methyl-D-erythritol. 4-(Cytidine 5'-diphospho)-2-C-methyl-D-erythritol + ATP <=> 2-Phospho-4-(cytidine 5'-diphospho)-2-C-methyl-D-erythritol + ADP (R05634, EC 2.7.1.148). Catalysed by 4-diphosphocytidyl-2-C-methyl-D-erythritol kinase: B5S52_11150.
5. 2-Phospho-4-(cytidine 5'-diphospho)-2-C-methyl-D-erythritol <=> 2-C-Methyl-D-erythritol 2,4-cyclodiphosphate. 2-Phospho-4-(cytidine 5'-diphospho)-2-C-methyl-D-erythritol <=> 2-C-Methyl-D-erythritol 2,4-cyclodiphosphate + CMP (R05637, EC 4.6.1.12). Catalysed by 2-C-methyl-D-erythritol 2,4-cyclodiphosphate synthase: B5S52_04920.
6. 2-C-Methyl-D-erythritol 2,4-cyclodiphosphate <=> 1-Hydroxy-2-methyl-2-butenyl 4-diphosphate. 2-C-Methyl-D-erythritol 2,4-cyclodiphosphate + 2 Reduced ferredoxin <=> 1-Hydroxy-2-methyl-2-butenyl 4-diphosphate + H2O + 2 Oxidized ferredoxin (R08689, EC 1.17.7.1). Catalysed by (E)-4-hydroxy-3-methylbut-2-enyl-diphosphate synthase: B5S52_06550. Alternatively: 1-Hydroxy-2-methyl-2-butenyl 4-diphosphate + H2O + Oxidized flavodoxin <=> 2-C-Methyl-D-erythritol 2,4-cyclodiphosphate + Reduced flavodoxin (R10859, EC 1.17.7.3). Catalysed by (E)-4-hydroxy-3-methylbut-2-enyl-diphosphate synthase: B5S52_06550.
7. 1-Hydroxy-2-methyl-2-butenyl 4-diphosphate <=> Isopentenyl diphosphate. 1-Hydroxy-2-methyl-2-butenyl 4-diphosphate + 2 Reduced ferredoxin + 2 H+ <=> Isopentenyl diphosphate + 2 Oxidized ferredoxin + H2O (R05884, EC 1.17.7.4). Catalysed by 4-hydroxy-3-methylbut-2-en-1-yl diphosphate reductase: B5S52_03225.
8. Isopentenyl diphosphate <=> Dimethylallyl diphosphate (R01123, EC 5.3.3.2). Catalysed by isopentenyl-diphosphate Delta-isomerase: B5S52_13780.

[Thiamine biosynthesis, prokaryotes, AIR (+ DXP/tyrosine) => TMP/TPP (module M00127, complete in this genome)]
1. Sulfur-carrier protein <=> Adenylyl-[sulfur-carrier protein]. Sulfur-carrier protein + ATP <=> Adenylyl-[sulfur-carrier protein] + Diphosphate (R07459, EC 2.7.7.73). Catalysed by sulfur carrier protein ThiS adenylyltransferase: B5S52_20710.
2. Adenylyl-[sulfur-carrier protein] <=> Thiocarboxy-[sulfur-carrier protein]. [Enzyme]-S-sulfanylcysteine + Adenylyl-[sulfur-carrier protein] + Reduced acceptor <=> AMP + Thiocarboxy-[sulfur-carrier protein] + [Enzyme]-cysteine + Acceptor (R07461, EC 2.8.1.4). Catalysed by tRNA uracil 4-sulfurtransferase: B5S52_16350.
3. New starting compound: L-Tyrosine <=> Iminoglycine. L-Tyrosine + S-Adenosyl-L-methionine + Reduced acceptor <=> Iminoglycine + 4-Cresol + 5'-Deoxyadenosine + L-Methionine + Acceptor (R10246, EC 4.1.99.19). Catalysed by 2-iminoacetate synthase: B5S52_20725.
4. 1-Deoxy-D-xylulose 5-phosphate + Iminoglycine + Thiocarboxy-[sulfur-carrier protein] <=> 2-[(2R,5Z)-2-Carboxy-4-methylthiazol-5(2H)-ylidene]ethyl phosphate. 1-Deoxy-D-xylulose 5-phosphate + Iminoglycine + Thiocarboxy-[sulfur-carrier protein] <=> 2-[(2R,5Z)-2-Carboxy-4-methylthiazol-5(2H)-ylidene]ethyl phosphate + Sulfur-carrier protein + 2 H2O (R10247, EC 2.8.1.10). Catalysed by thiazole synthase: B5S52_20720.
5. 2-[(2R,5Z)-2-Carboxy-4-methylthiazol-5(2H)-ylidene]ethyl phosphate <=> 2-(2-Carboxy-4-methylthiazol-5-yl)ethyl phosphate. Reaction R09977. No gene is listed for this step.
6. New starting compound: Aminoimidazole ribotide <=> 4-Amino-2-methyl-5-(phosphooxymethyl)pyrimidine. Aminoimidazole ribotide + S-Adenosyl-L-methionine <=> 4-Amino-2-methyl-5-(phosphooxymethyl)pyrimidine + 5'-Deoxyadenosine + L-Methionine + Formate + CO (R03472, EC 4.1.99.17). Catalysed by phosphomethylpyrimidine synthase: B5S52_20700.
7. 4-Amino-2-methyl-5-(phosphooxymethyl)pyrimidine <=> 4-Amino-5-hydroxymethyl-2-methylpyrimidine diphosphate. ATP + 4-Amino-2-methyl-5-(phosphooxymethyl)pyrimidine <=> ADP + 4-Amino-5-hydroxymethyl-2-methylpyrimidine diphosphate (R04509, EC 2.7.4.7). Catalysed by hydroxymethylpyrimidine/phosphomethylpyrimidine kinase: B5S52_06735.
8. 4-Amino-5-hydroxymethyl-2-methylpyrimidine diphosphate + 2-(2-Carboxy-4-methylthiazol-5-yl)ethyl phosphate <=> Thiamin monophosphate. 4-Amino-5-hydroxymethyl-2-methylpyrimidine diphosphate + 2-(2-Carboxy-4-methylthiazol-5-yl)ethyl phosphate <=> Thiamin monophosphate + Diphosphate + CO2 (R10712, EC 2.5.1.3). Catalysed by thiamine-phosphate pyrophosphorylase: B5S52_20705.
9. Thiamin monophosphate <=> Thiamin diphosphate. ATP + Thiamin monophosphate <=> ADP + Thiamin diphosphate (R00617, EC 2.7.4.16). Catalysed by thiamine-monophosphate kinase: B5S52_16375.

[Deoxyribonucleotide biosynthesis, ADP/GDP/CDP/UDP => dATP/dGTP/dCTP/dUTP (module M00053, complete in this genome)]
1. ADP <=> dADP. dADP + Thioredoxin disulfide + H2O <=> Thioredoxin + ADP (R02017, EC 1.17.4.1). Catalysed by ribonucleoside-diphosphate reductase alpha chain: B5S52_05920, B5S52_16005; ribonucleoside-diphosphate reductase beta chain: B5S52_05915, B5S52_16010.
2. dADP <=> dATP. ATP + dADP <=> ADP + dATP (R01137, EC 2.7.4.6). Catalysed by nucleoside-diphosphate kinase: B5S52_06530.
3. New starting compound: GDP <=> dGDP. dGDP + Thioredoxin disulfide + H2O <=> GDP + Thioredoxin (R02019, EC 1.17.4.1). Catalysed by ribonucleoside-diphosphate reductase alpha chain: B5S52_05920, B5S52_16005; ribonucleoside-diphosphate reductase beta chain: B5S52_05915, B5S52_16010.
4. dGDP <=> dGTP. ATP + dGDP <=> ADP + dGTP (R01857, EC 2.7.4.6). Catalysed by nucleoside-diphosphate kinase: B5S52_06530.
5. New starting compound: CDP <=> dCDP. dCDP + Thioredoxin disulfide + H2O <=> Thioredoxin + CDP (R02024, EC 1.17.4.1). Catalysed by ribonucleoside-diphosphate reductase alpha chain: B5S52_05920, B5S52_16005; ribonucleoside-diphosphate reductase beta chain: B5S52_05915, B5S52_16010.
6. dCDP <=> dCTP. ATP + dCDP <=> ADP + dCTP (R02326, EC 2.7.4.6). Catalysed by nucleoside-diphosphate kinase: B5S52_06530.
7. New starting compound: UDP <=> dUDP. dUDP + Thioredoxin disulfide + H2O <=> Thioredoxin + UDP (R02018, EC 1.17.4.1). Catalysed by ribonucleoside-diphosphate reductase alpha chain: B5S52_05920, B5S52_16005; ribonucleoside-diphosphate reductase beta chain: B5S52_05915, B5S52_16010.
8. dUDP <=> dUTP. ATP + dUDP <=> ADP + dUTP (R02331, EC 2.7.4.6). Catalysed by nucleoside-diphosphate kinase: B5S52_06530.

[Gluconeogenesis, oxaloacetate => fructose-6P (module M00003, complete in this genome)]
1. Oxaloacetate <=> Phosphoenolpyruvate. ATP + Oxaloacetate <=> ADP + Phosphoenolpyruvate + CO2 (R00341, EC 4.1.1.49). Catalysed by phosphoenolpyruvate carboxykinase (ATP): B5S52_01715.
2. Phosphoenolpyruvate <=> 2-Phospho-D-glycerate. Reaction R00658 (B5S52_04740), as in step 9 of module M00001.
3. 2-Phospho-D-glycerate <=> 3-Phospho-D-glycerate. Reaction R01518 (gpmA, B5S52_03105), as in step 8 of module M00001.
4. 3-Phospho-D-glycerate <=> 3-Phospho-D-glyceroyl phosphate. Reaction R01512 (B5S52_03030), as in step 7 of module M00001.
5. 3-Phospho-D-glyceroyl phosphate <=> D-Glyceraldehyde 3-phosphate. Reaction R01061 (B5S52_11815), as in step 6 of module M00001.
6. D-Glyceraldehyde 3-phosphate <=> Glycerone phosphate. Reaction R01015 (B5S52_00805), as in step 5 of module M00001.
7. Glycerone phosphate + D-Glyceraldehyde 3-phosphate <=> D-Fructose 1,6-bisphosphate. Reaction R01068 (B5S52_03035, B5S52_20140, B5S52_20145), as in step 4 of module M00001.
8. D-Fructose 1,6-bisphosphate <=> D-Fructose 6-phosphate. D-Fructose 1,6-bisphosphate + H2O <=> D-Fructose 6-phosphate + Orthophosphate (R00762, EC 3.1.3.11). Catalysed by fructose-1,6-bisphosphatase II: B5S52_00825; fructose-1,6-bisphosphatase I: B5S52_02960.

[Siroheme biosynthesis, glutamyl-tRNA => siroheme (module M00846, complete in this genome)]
1. L-Glutamyl-tRNA(Glu) <=> (S)-4-Amino-5-oxopentanoate. Reaction R04109 (B5S52_11160), as in step 2 of module M00121.
2. (S)-4-Amino-5-oxopentanoate <=> 5-Aminolevulinate. Reaction R02272 (B5S52_06070), as in step 3 of module M00121.
3. 5-Aminolevulinate <=> Porphobilinogen. Reaction R00036 (B5S52_20900), as in step 4 of module M00121.
4. Porphobilinogen <=> Hydroxymethylbilane. Reaction R00084 (B5S52_01285), as in step 5 of module M00121.
5. Hydroxymethylbilane <=> Uroporphyrinogen III. Reaction R03165 (B5S52_01280), as in step 6 of module M00121.
6. Uroporphyrinogen III <=> Precorrin 2. 2 S-Adenosyl-L-methionine + Uroporphyrinogen III <=> 2 S-Adenosyl-L-homocysteine + Precorrin 2 (R03194, EC 2.1.1.107). Catalysed by uroporphyrin-III C-methyltransferase / precorrin-2 dehydrogenase / sirohydrochlorin ferrochelatase: B5S52_01845, B5S52_04870; uroporphyrin-III C-methyltransferase: B5S52_07890; uroporphyrin-III C-methyltransferase: B5S52_01275.
7. Precorrin 2 <=> Sirohydrochlorin. Precorrin 2 + NAD+ <=> Sirohydrochlorin + NADH + H+ (R03947, EC 1.3.1.76). Catalysed by uroporphyrin-III C-methyltransferase / precorrin-2 dehydrogenase / sirohydrochlorin ferrochelatase: B5S52_01845, B5S52_04870.
8. Sirohydrochlorin <=> Siroheme. Siroheme + 2 H+ <=> Fe2+ + Sirohydrochlorin (R02864, EC 4.99.1.4). Catalysed by uroporphyrin-III C-methyltransferase / precorrin-2 dehydrogenase / sirohydrochlorin ferrochelatase: B5S52_01845, B5S52_04870.

[Ubiquinone biosynthesis, O2-independent, prokaryotes, chorismate (+ polyprenyl-PP) => ubiquinol (module M00989, complete in this genome)]
1. Chorismate <=> 4-Hydroxybenzoate. Reaction R01302 (B5S52_19070), as in step 1 of module M00117.
2. 4-Hydroxybenzoate + all-trans-Polyprenyl diphosphate <=> 4-Hydroxy-3-polyprenylbenzoate. Reaction R05000 (B5S52_19065), as in step 2 of module M00117.
3. 4-Hydroxy-3-polyprenylbenzoate <=> 2-Polyprenylphenol. Reaction R04985 (B5S52_20890, B5S52_07540), as in step 3 of module M00117.
4. 2-Polyprenylphenol <=> 2-Polyprenyl-6-hydroxyphenol. 2-Polyprenylphenol + Prephenate + Acceptor <=> 2-Polyprenyl-6-hydroxyphenol + Phenylpyruvate + CO2 + Reduced acceptor (R13439, EC 1.97.1.15). Catalysed by 2-(all-trans-polyprenyl)phenol 6-hydroxylase (prephenate) UbiU: B5S52_18630; 2-(all-trans-polyprenyl)phenol 6-hydroxylase (prephenate) UbiV: B5S52_18635.
5. 2-Polyprenyl-6-hydroxyphenol <=> 2-Polyprenyl-6-methoxyphenol. Reaction R08769 (B5S52_16000), as in step 5 of module M00117.
6. 2-Polyprenyl-6-methoxyphenol <=> 2-Methoxy-6-all-trans-polyprenyl-1,4-benzoquinol. 2-Polyprenyl-6-methoxyphenol + Prephenate + Acceptor <=> 2-Methoxy-6-all-trans-polyprenyl-1,4-benzoquinol + Phenylpyruvate + CO2 + Reduced acceptor (R13440, EC 1.97.1.15). Catalysed by 2-(all-trans-polyprenyl)phenol 6-hydroxylase (prephenate) UbiU: B5S52_18630; 2-(all-trans-polyprenyl)phenol 6-hydroxylase (prephenate) UbiV: B5S52_18635.
7. 2-Methoxy-6-all-trans-polyprenyl-1,4-benzoquinol <=> 5-Methoxy-2-methyl-3-(all-trans-polyprenyl)benzene-1,4-diol. Reaction R09737 (B5S52_20935), as in step 7 of module M00117.
8. 5-Methoxy-2-methyl-3-(all-trans-polyprenyl)benzene-1,4-diol <=> 3-Demethylubiquinol. 5-Methoxy-2-methyl-3-(all-trans-polyprenyl)benzene-1,4-diol + Prephenate + Acceptor <=> 3-Demethylubiquinol + Phenylpyruvate + CO2 + Reduced acceptor (R13441, EC 1.97.1.15). Catalysed by 2-(all-trans-polyprenyl)phenol 6-hydroxylase (prephenate) UbiU: B5S52_18630; 2-(all-trans-polyprenyl)phenol 6-hydroxylase (prephenate) UbiV: B5S52_18635.
9. 3-Demethylubiquinol <=> Ubiquinol. Reaction R12657 (B5S52_16000), as in step 9 of module M00117.

[PreQ1 biosynthesis, GTP => 7-Aminomethyl-7-deazaguanine (module M00988, complete in this genome)]
1. GTP <=> Formamidopyrimidine nucleoside triphosphate. Reaction R00428 (B5S52_13355), as in step 1 of module M00126.
2. Formamidopyrimidine nucleoside triphosphate <=> 2,5-Diaminopyrimidine nucleoside triphosphate. Reaction R05046 (B5S52_13355), as in step 2 of module M00126.
3. 2,5-Diaminopyrimidine nucleoside triphosphate <=> 2,5-Diamino-6-(5'-triphosphoryl-3',4'-trihydroxy-2'-oxopentyl)-amino-4-oxopyrimidine. Reaction R05048 (B5S52_13355), as in step 3 of module M00126.
4. 2,5-Diamino-6-(5'-triphosphoryl-3',4'-trihydroxy-2'-oxopentyl)-amino-4-oxopyrimidine <=> 7,8-Dihydroneopterin 3'-triphosphate. Reaction R04639 (B5S52_13355), as in step 4 of module M00126.
5. 7,8-Dihydroneopterin 3'-triphosphate <=> 6-Carboxy-5,6,7,8-tetrahydropterin. 7,8-Dihydroneopterin 3'-triphosphate + H2O <=> 6-Carboxy-5,6,7,8-tetrahydropterin + Acetaldehyde + Triphosphate (R09959, EC 4.1.2.50). Catalysed by 6-pyruvoyltetrahydropterin/6-carboxytetrahydropterin synthase: B5S52_04795.
6. 6-Carboxy-5,6,7,8-tetrahydropterin <=> 7-Carboxy-7-carbaguanine. 6-Carboxy-5,6,7,8-tetrahydropterin <=> 7-Carboxy-7-carbaguanine + Ammonia (R10002, EC 4.3.99.3). Catalysed by 7-carboxy-7-deazaguanine synthase: B5S52_04790.
7. 7-Carboxy-7-carbaguanine <=> 7-Cyano-7-carbaguanine. 2 ATP + Ammonia + 7-Carboxy-7-carbaguanine <=> 2 AMP + 2 Diphosphate + 7-Cyano-7-carbaguanine (R09978, EC 6.3.4.20). Catalysed by 7-cyano-7-deazaguanine synthase: B5S52_16245, B5S52_19195.
8. 7-Cyano-7-carbaguanine <=> 7-Aminomethyl-7-carbaguanine. 7-Aminomethyl-7-carbaguanine + 2 NADP+ <=> 7-Cyano-7-carbaguanine + 2 NADPH + 2 H+ (R07605, EC 1.7.1.13). Catalysed by 7-cyano-7-deazaguanine reductase: B5S52_16860.

[Shikimate pathway, phosphoenolpyruvate + erythrose-4P => chorismate (module M00022, complete in this genome)]
1. Phosphoenolpyruvate + D-Erythrose 4-phosphate <=> 2-Dehydro-3-deoxy-D-arabino-heptonate 7-phosphate. Phosphoenolpyruvate + D-Erythrose 4-phosphate + H2O <=> 2-Dehydro-3-deoxy-D-arabino-heptonate 7-phosphate + Orthophosphate (R01826, EC 2.5.1.54). Catalysed by 3-deoxy-7-phosphoheptulonate synthase: B5S52_05805, B5S52_09060, B5S52_15230.
2. 2-Dehydro-3-deoxy-D-arabino-heptonate 7-phosphate <=> 3-Dehydroquinate. 2-Dehydro-3-deoxy-D-arabino-heptonate 7-phosphate <=> 3-Dehydroquinate + Orthophosphate (R03083, EC 4.2.3.4). Catalysed by 3-dehydroquinate synthase: B5S52_01790.
3. 3-Dehydroquinate <=> 3-Dehydroshikimate. 3-Dehydroquinate <=> 3-Dehydroshikimate + H2O (R03084, EC 4.2.1.10). Catalysed by 3-dehydroquinate dehydratase II: B5S52_20525.
4. 3-Dehydroshikimate <=> Shikimate. Shikimate + NADP+ <=> 3-Dehydroshikimate + NADPH + H+ (R02413, EC 1.1.1.25). Catalysed by shikimate dehydrogenase: B5S52_02570.
5. Shikimate <=> Shikimate 3-phosphate. ATP + Shikimate <=> ADP + Shikimate 3-phosphate (R02412, EC 2.7.1.71). Catalysed by shikimate kinase: B5S52_01785, B5S52_16530.
6. Shikimate 3-phosphate <=> 5-O-(1-Carboxyvinyl)-3-phosphoshikimate. Phosphoenolpyruvate + Shikimate 3-phosphate <=> Orthophosphate + 5-O-(1-Carboxyvinyl)-3-phosphoshikimate (R03460, EC 2.5.1.19). Catalysed by 3-phosphoshikimate 1-carboxyvinyltransferase: B5S52_13025.
7. 5-O-(1-Carboxyvinyl)-3-phosphoshikimate <=> Chorismate. 5-O-(1-Carboxyvinyl)-3-phosphoshikimate <=> Chorismate + Orthophosphate (R01714, EC 4.2.3.5). Catalysed by chorismate synthase: B5S52_07425.

[Pyridoxal phosphate biosynthesis, erythrose-4P => pyridoxal-P (module M00124, complete in this genome)]
1. D-Erythrose 4-phosphate <=> 4-Phospho-D-erythronate. D-Erythrose 4-phosphate + NAD+ + H2O <=> 4-Phospho-D-erythronate + NADH + H+ (R01825, EC 1.2.1.72). Catalysed by D-erythrose 4-phosphate dehydrogenase: B5S52_03025.
2. 4-Phospho-D-erythronate <=> 2-Oxo-3-hydroxy-4-phosphobutanoate. 4-Phospho-D-erythronate + NAD+ <=> 2-Oxo-3-hydroxy-4-phosphobutanoate + NADH + H+ (R04210, EC 1.1.1.290). Catalysed by erythronate-4-phosphate dehydrogenase: B5S52_07490.
3. 2-Oxo-3-hydroxy-4-phosphobutanoate <=> O-Phospho-4-hydroxy-L-threonine. O-Phospho-4-hydroxy-L-threonine + 2-Oxoglutarate <=> 2-Oxo-3-hydroxy-4-phosphobutanoate + L-Glutamate (R05085, EC 2.6.1.52). Catalysed by phosphoserine aminotransferase: B5S52_13030.
4. O-Phospho-4-hydroxy-L-threonine <=> 2-Amino-3-oxo-4-phosphonooxybutyrate. O-Phospho-4-hydroxy-L-threonine + NAD+ <=> 2-Amino-3-oxo-4-phosphonooxybutyrate + NADH + H+ (R05681, EC 1.1.1.262). Catalysed by 4-hydroxythreonine-4-phosphate dehydrogenase: B5S52_03300.
5. 2-Amino-3-oxo-4-phosphonooxybutyrate <=> 3-Amino-2-oxopropyl phosphate. 2-Amino-3-oxo-4-phosphonooxybutyrate <=> 3-Amino-2-oxopropyl phosphate + CO2 (R07406, EC 1.1.1.262). Catalysed by 4-hydroxythreonine-4-phosphate dehydrogenase: B5S52_03300.
6. 3-Amino-2-oxopropyl phosphate <=> Pyridoxine phosphate. 3-Amino-2-oxopropyl phosphate + 1-Deoxy-D-xylulose 5-phosphate <=> Pyridoxine phosphate + Orthophosphate + 2 H2O (R05838, EC 2.6.99.2). Catalysed by pyridoxine 5-phosphate synthase: B5S52_06275.
7. Pyridoxine phosphate <=> Pyridoxal phosphate. Pyridoxine phosphate + Oxygen <=> Hydrogen peroxide + Pyridoxal phosphate (R00278, EC 1.4.3.5). Catalysed by pyridoxamine 5'-phosphate oxidase: B5S52_09880.

[UDP-MurNAc biosynthesis, Fru-6P => UDP-MurNAc (module M00995, complete in this genome)]
1. D-Fructose 6-phosphate <=> D-Glucosamine 6-phosphate. L-Glutamine + D-Fructose 6-phosphate <=> L-Glutamate + D-Glucosamine 6-phosphate (R00768, EC 2.6.1.16). Catalysed by glutamine---fructose-6-phosphate transaminase (isomerizing): B5S52_22095.
2. D-Glucosamine 6-phosphate <=> alpha-D-Glucosamine 1-phosphate. alpha-D-Glucosamine 1-phosphate <=> D-Glucosamine 6-phosphate (R02060, EC 5.4.2.10). Catalysed by phosphoglucosamine mutase: B5S52_18740.
3. alpha-D-Glucosamine 1-phosphate <=> N-Acetyl-alpha-D-glucosamine 1-phosphate. Acetyl-CoA + alpha-D-Glucosamine 1-phosphate <=> CoA + N-Acetyl-alpha-D-glucosamine 1-phosphate (R05332, EC 2.3.1.157). Catalysed by bifunctional UDP-N-acetylglucosamine pyrophosphorylase / glucosamine-1-phosphate N-acetyltransferase: B5S52_22090.
4. N-Acetyl-alpha-D-glucosamine 1-phosphate <=> UDP-N-acetyl-alpha-D-glucosamine. UTP + N-Acetyl-alpha-D-glucosamine 1-phosphate <=> Diphosphate + UDP-N-acetyl-alpha-D-glucosamine (R00416, EC 2.7.7.23). Catalysed by bifunctional UDP-N-acetylglucosamine pyrophosphorylase / glucosamine-1-phosphate N-acetyltransferase: B5S52_22090.
5. UDP-N-acetyl-alpha-D-glucosamine <=> UDP-N-acetyl-3-(1-carboxyvinyl)-D-glucosamine. Phosphoenolpyruvate + UDP-N-acetyl-alpha-D-glucosamine <=> UDP-N-acetyl-3-(1-carboxyvinyl)-D-glucosamine + Orthophosphate (R00660, EC 2.5.1.7). Catalysed by UDP-N-acetylglucosamine 1-carboxyvinyltransferase: B5S52_20340.
6. UDP-N-acetyl-3-(1-carboxyvinyl)-D-glucosamine <=> UDP-N-acetylmuramate. UDP-N-acetylmuramate + NAD+ <=> UDP-N-acetyl-3-(1-carboxyvinyl)-D-glucosamine + NADH + H+ (R03191, EC 1.3.1.98). Catalysed by UDP-N-acetylmuramate dehydrogenase: B5S52_20825. Alternatively: UDP-N-acetylmuramate + NADP+ <=> UDP-N-acetyl-3-(1-carboxyvinyl)-D-glucosamine + NADPH + H+ (R03192, EC 1.3.1.98). Catalysed by UDP-N-acetylmuramate dehydrogenase: B5S52_20825.

[Tryptophan biosynthesis, chorismate => tryptophan (module M00023, complete in this genome)]
1. Chorismate <=> Anthranilate. Chorismate + Ammonia <=> Anthranilate + Pyruvate + H2O (R00985, EC 4.1.3.27). Catalysed by anthranilate synthase component I: B5S52_11605; anthranilate synthase component II: B5S52_11610. Alternatively: Chorismate + L-Glutamine <=> Anthranilate + Pyruvate + L-Glutamate (R00986, EC 4.1.3.27). Catalysed by anthranilate synthase component I: B5S52_11605; anthranilate synthase component II: B5S52_11610.
2. Anthranilate <=> N-(5-Phospho-D-ribosyl)anthranilate. N-(5-Phospho-D-ribosyl)anthranilate + Diphosphate <=> Anthranilate + 5-Phospho-alpha-D-ribose 1-diphosphate (R01073, EC 2.4.2.18). Catalysed by anthranilate phosphoribosyltransferase: B5S52_11615.
3. N-(5-Phospho-D-ribosyl)anthranilate <=> 1-(2-Carboxyphenylamino)-1-deoxy-D-ribulose 5-phosphate (R03509, EC 5.3.1.24). Catalysed by indole-3-glycerol phosphate synthase / phosphoribosylanthranilate isomerase: B5S52_11620.
4. 1-(2-Carboxyphenylamino)-1-deoxy-D-ribulose 5-phosphate <=> Indoleglycerol phosphate. 1-(2-Carboxyphenylamino)-1-deoxy-D-ribulose 5-phosphate <=> Indoleglycerol phosphate + CO2 + H2O (R03508, EC 4.1.1.48). Catalysed by indole-3-glycerol phosphate synthase / phosphoribosylanthranilate isomerase: B5S52_11620.
5. Indoleglycerol phosphate <=> L-Tryptophan. L-Serine + Indoleglycerol phosphate <=> L-Tryptophan + D-Glyceraldehyde 3-phosphate + H2O (R02722, EC 4.2.1.20). Catalysed by tryptophan synthase alpha chain: B5S52_11630; tryptophan synthase beta chain: B5S52_11625.

[De novo pyrimidine biosynthesis, glutamine (+ PRPP) => UMP (module M00051, complete in this genome)]
1. L-Glutamine <=> Carbamoyl phosphate. 2 ATP + L-Glutamine + HCO3- + H2O <=> 2 ADP + Orthophosphate + L-Glutamate + Carbamoyl phosphate (R00575, EC 6.3.5.5). Catalysed by carbamoyl-phosphate synthase large subunit: carB (B5S52_03240); carbamoyl-phosphate synthase small subunit: B5S52_03235.
2. Carbamoyl phosphate <=> N-Carbamoyl-L-aspartate. Carbamoyl phosphate + L-Aspartate <=> Orthophosphate + N-Carbamoyl-L-aspartate (R01397, EC 2.1.3.2). Catalysed by aspartate carbamoyltransferase catalytic subunit: B5S52_19905; aspartate carbamoyltransferase regulatory subunit: B5S52_19910.
3. N-Carbamoyl-L-aspartate <=> (S)-Dihydroorotate. (S)-Dihydroorotate + H2O <=> N-Carbamoyl-L-aspartate (R01993, EC 3.5.2.3). Catalysed by dihydroorotase: B5S52_08790.
4. (S)-Dihydroorotate <=> Orotate. (S)-Dihydroorotate + Quinone <=> Orotate + Hydroquinone (R01868, EC 1.3.5.2). Catalysed by dihydroorotate dehydrogenase: B5S52_12750.
5. Orotate + 5-Phospho-alpha-D-ribose 1-diphosphate <=> Orotidine 5'-phosphate. Orotidine 5'-phosphate + Diphosphate <=> Orotate + 5-Phospho-alpha-D-ribose 1-diphosphate (R01870, EC 2.4.2.10). Catalysed by orotate phosphoribosyltransferase: B5S52_21165.
6. Orotidine 5'-phosphate <=> UMP. Orotidine 5'-phosphate <=> UMP + CO2 (R00965, EC 4.1.1.23). Catalysed by orotidine-5'-phosphate decarboxylase: B5S52_09995.
